One subsystem of GCA_002925905.1 (dienerlab/2026_strain_course), a genome-scale metabolic model of an organism or community that the file does not name: 7 reactions and 10 genes.

reaction | equation | compartment | EC | gene rule | PMID
3-hydroxy-3-(4-methylpent-3-en-1-yl)glutaryl-CoA acetate-lyase (7-methyl-3-oxooct-6-enoyl-CoA-forming) | 3-Hydroxy-3-(4-methylpent-3-en-1-yl)glutaryl-CoA <-> Acetate + 7-Methyl-3-oxo-6-octenoyl-CoA | cytosol | 4.1.3.4 | - | -
Acetate:CoA ligase (AMP-forming) | ATP + CoA + Acetate -> PPi + H+ + AMP + Acetyl-CoA | cytosol | 6.2.1.1 | PRDB01000001_1_579 | -
7-methyl-3-oxo-6-octenoyl-CoA:acetyl-CoA C-acyltransferase | CoA + 7-Methyl-3-oxo-6-octenoyl-CoA <-> Acetyl-CoA + 5-Methylhex-4-enoyl-CoA | cytosol | 2.3.1.16, 2.3.1.9 | PRDB01000001_1_454 or PRDB01000006_1_122 or PRDB01000007_1_12 or PRDB01000009_1_35 or PRDB01000015_1_96 | -
3-methylcrotonyl-CoA:acetyl-CoA C-acyltransferase | CoA + 5-Methyl-3-oxo-4-hexenoyl-CoA <-> H+ + Acetyl-CoA + Dimethylacryloyl-CoA | cytosol | 2.3.1.16, 2.3.1.9 | PRDB01000001_1_454 or PRDB01000006_1_122 or PRDB01000007_1_12 or PRDB01000009_1_35 or PRDB01000015_1_96 | -
ATP:acetate adenylyltransferase | ATP + Acetate -> PPi + Acetyl adenylate | cytosol | 6.2.1.1 | PRDB01000001_1_579 | -
acetyl adenylate:CoA acetyltransferase | CoA + Acetyl adenylate -> H+ + AMP + Acetyl-CoA | cytosol | 6.2.1.1 | PRDB01000001_1_579 | -
3-hydroxy-5-methylhex-4-enoyl-CoA hydro-lyase | H2O + (2E)-5-Methylhexa-2,4-dienoyl-CoA <-> 3-Hydroxy-5-methylhex-4-enoyl-CoA | cytosol | 4.2.1.17 | PRDB01000001_1_455 or PRDB01000007_1_8 or PRDB01000007_1_9 or PRDB01000009_1_36 | -

Subsystem: cis-genanyl-CoA degradation